Propanoate metabolism in an organism or community that the file does not name
Subsystem of iRC1080-Chapman2 (AaronGao95/MNA), a genome-scale metabolic model of an organism or community that the file does not name. It holds 21 reactions and 15 genes.

1. 1-aminocyclopropane-1-carboxylate aminohydrolase (isomerizing), chloroplast, EC 3.5.99.7
   1-Aminocyclopropane-1-carboxylate + H2O ⇌ 2-Oxobutanoate + Ammonium  (chloroplast)
   Genes: CRv4_Au5.s7.g13823.t1

2. propanoyl-CoA:formate C-propanoyltransferase, chloroplast, EC 2.3.1, 2.3.1.54
   2-Oxobutanoate + CoA → Formate + Propanoyl-CoA  (chloroplast)
   Genes: CRv4_Au5.s1.g1862.t1

3. 1-aminocyclopropane-1-carboxylate aminohydrolase (isomerizing), mitochondria, EC 3.5.99.7
   1-Aminocyclopropane-1-carboxylate + H2O ⇌ 2-Oxobutanoate + Ammonium  (mitochondria)
   Genes: CRv4_Au5.s7.g13823.t1

4. propanoyl-CoA:formate C-propanoyltransferase, mitochondria, EC 2.3.1, 2.3.1.54
   2-Oxobutanoate + CoA → Formate + Propanoyl-CoA  (mitochondria)
   Genes: CRv4_Au5.s1.g1862.t1

5. propionyladenylate:CoA propionyltransferase
   CoA + Propionyladenylate ⇌ AMP + H+ + Propanoyl-CoA  (mitochondria)
   Genes: CRv4_Au5.s7.g14502.t1

6. ATP:propanoate adenyltransferase
   ATP + Propionate (n-C3:0) ⇌ Propionyladenylate + Diphosphate  (mitochondria)
   Genes: CRv4_Au5.s7.g14502.t1

7. ATP:propanoate phosphotransferase, chloroplast, EC 2.7.2.15
   ATP + Propionate (n-C3:0) ⇌ ADP + Propanoyl phosphate  (chloroplast)
   Genes: CRv4_Au5.s17.g7241.t1 or CRv4_Au5.s9.g15407.t1

8. propanoyl-CoA:phosphate propanoyltransferase, chloroplast, EC 2.3.1.222, 2.3.1.8
   CoA + Propanoyl phosphate → Phosphate + Propanoyl-CoA  (chloroplast)
   Genes: CRv4_Au5.s17.g7027.t1 or CRv4_Au5.s9.g15405.t1

9. ATP:propanoate phosphotransferase, mitochondria, EC 2.7.2.15
   ATP + Propionate (n-C3:0) ⇌ ADP + Propanoyl phosphate  (mitochondria)
   Genes: CRv4_Au5.s17.g7241.t1 or CRv4_Au5.s9.g15407.t1

10. propanoyl-CoA:phosphate propanoyltransferase, mitochondria, EC 2.3.1.222, 2.3.1.8
   CoA + Propanoyl phosphate → Phosphate + Propanoyl-CoA  (mitochondria)
   Genes: CRv4_Au5.s17.g7027.t1 or CRv4_Au5.s9.g15405.t1

11. 3-Hydroxypropionyl-CoA hydro-lyase, mitochondria
   3-Hydroxypropionyl-CoA ⇌ H2O + Propenoyl-CoA  (mitochondria)
   Genes: CRv4_Au5.s10.g896.t1 or CRv4_Au5.s16.g6952.t1 or CRv4_Au5.s3.g10962.t1

12. malonyl-CoA decarboxylase, EC 4.1.1.9
   Malonyl-CoA → Acetyl-CoA + CO2  (cytosol)
   Genes: CRv4_Au5.s2.g9704.t1

13. 3-oxopropionyl-CoA:NAD+ oxidoreductase
   H+ + Malonyl-CoA + NADPH ⇌ 3-oxopropionyl-CoA + H2O + NADP+  (cytosol)

14. 3-hydroxypropionyl-CoA:NADP+ oxidoreductase, EC 1.1.1.-
   3-oxopropionyl-CoA + H+ + NADPH ⇌ 3-Hydroxypropionyl-CoA + NADP+  (cytosol)

15. 3-hydroxyisobutyryl-CoA hydrolase
   3-Hydroxypropionyl-CoA + H2O → 3-Hydroxypropanoate + CoA + H+  (cytosol)
   Genes: CRv4_Au5.s13.g5040.t1

16. 3-Hydroxypropionyl-CoA hydro-lyase, EC 4.2.1.116, 4.2.1.17
   3-Hydroxypropionyl-CoA ⇌ H2O + Propenoyl-CoA  (cytosol)
   Genes: CRv4_Au5.s16.g6952.t1 or CRv4_Au5.s2.g8635.t1

17. propanoyl-CoA:NADP+ 2-oxidoreductase, EC 1.3.1.-, 1.3.1.84
   NADP+ + Propanoyl-CoA ⇌ H+ + NADPH + Propenoyl-CoA  (cytosol)

18. propanoyl-CoA:NADP+ 2-oxidoreductase, nucleus, EC 1.3.1.-, 1.3.1.84
   NADP+ + Propanoyl-CoA ⇌ H+ + NADPH + Propenoyl-CoA  (nucleus)

19. Propanoate:CoA ligase (AMP-forming), cytosol
   ATP + CoA + Propionate (n-C3:0) → AMP + Propanoyl-CoA + Diphosphate  (cytosol)
   Genes: CRv4_Au5.s23.g9850.t1

20. Propanoate:CoA ligase (AMP-forming), chloroplast, EC 6.2.1.17
   ATP + CoA + Propionate (n-C3:0) → AMP + H+ + Propanoyl-CoA + Diphosphate  (chloroplast)
   Genes: CRv4_Au5.s23.g9903.t1

21. Propanoate:CoA ligase (AMP-forming), mitochondria, EC 6.2.1.17
   ATP + CoA + Propionate (n-C3:0) → AMP + H+ + Propanoyl-CoA + Diphosphate  (mitochondria)
   Genes: CRv4_Au5.s7.g14502.t1

Genes: CRv4_Au5.s7.g13823.t1, CRv4_Au5.s7.g14502.t1, CRv4_Au5.s17.g7241.t1, CRv4_Au5.s9.g15407.t1, CRv4_Au5.s13.g5040.t1, CRv4_Au5.s16.g6952.t1, CRv4_Au5.s2.g8635.t1, CRv4_Au5.s10.g896.t1, CRv4_Au5.s3.g10962.t1, CRv4_Au5.s2.g9704.t1, CRv4_Au5.s1.g1862.t1, CRv4_Au5.s17.g7027.t1, CRv4_Au5.s9.g15405.t1, CRv4_Au5.s23.g9850.t1, CRv4_Au5.s23.g9903.t1